Valine, leucine, and isoleucine metabolism in Porphyromonas somerae DSM 23386
Subsystem of AGORA 1.03 Porphyromonas somerae DSM 23386, a genome-scale metabolic model of Porphyromonas somerae DSM 23386. It holds 13 reactions and 6 genes.

1. Isoleucine Transaminase (ILETA), EC 2.6.1.42
   2-Oxoglutarate + L-isoleucine ⇌ 3-methyl-2-oxopentanoate + L-glutamate(1-)  (cytosol)
   Genes: 1122975.3.peg.681

2. 2-oxoisovalerate dehydrogenase (acylating; 3-methyl-2-oxopentanoate) (OIVD3), EC 1.2.1, 1.2.1.25
   3-methyl-2-oxopentanoate + Coenzyme A + Nicotinamide adenine dinucleotide → 2-methylbutanoyl-CoA(4-) + carbon dioxide + Nicotinamide adenine dinucleotide - reduced  (cytosol)
   Genes: unknown gene

3. (S)-2-methylbutanoyl-CoA:oxygen 2,3-oxidoreductase (ACOAD20), EC 1.3.99.2
   2 2-methylbutanoyl-CoA(4-) + O2 → 2 2-methylcrotonoyl-CoA(4-) + 2 Water  (cytosol)
   Genes: g.29662.CDS.772

4. Leucine Transaminase (LEUTA), EC 2.6.1.42, 2.6.1.6, 2.6.1.67
   2-Oxoglutarate + L-leucine ⇌ 4-methyl-2-oxopentanoate + L-glutamate(1-)  (cytosol)
   Genes: 1122975.3.peg.681

5. 2-oxoisovalerate dehydrogenase (acylating; 4-methyl-2-oxopentaoate) (OIVD1r), EC 1.2.1, 1.2.1.25
   4-methyl-2-oxopentanoate + Coenzyme A + Nicotinamide adenine dinucleotide ⇌ carbon dioxide + Isovaleryl-CoA + Nicotinamide adenine dinucleotide - reduced  (cytosol)
   Genes: unknown gene

6. Valine Transaminase (VALTA), EC 2.6.1.42, 2.6.1.6
   2-Oxoglutarate + L-valine ⇌ 3-methyl-2-oxobutanoate + L-glutamate(1-)  (cytosol)
   Genes: 1122975.3.peg.681

7. 2-oxoisovalerate dehydrogenase (acylating; 3-methyl-2-oxobutanoate) (OIVD2), EC 1.2.1.25
   3-methyl-2-oxobutanoate + Coenzyme A + Nicotinamide adenine dinucleotide → carbon dioxide + isobutyryl-CoA(4-) + Nicotinamide adenine dinucleotide - reduced  (cytosol)

8. acyl-CoA dehydrogenase (Isobutiryl-CoA) (ACOADH2), EC 1.3.99.2
   2 isobutyryl-CoA(4-) + O2 → 2 2-Methylprop-2-enoyl-CoA + 2 Water  (cytosol)
   Genes: g.29662.CDS.772

9. Leucine oxidation by gut bacteria (LEUO)
   2 Water + 3 L-leucine → carbon dioxide + 2 Isocaproate + Isovalerate, 3-Methylbutanoate + 3 Ammonium  (cytosol)

10. Methylcrotonyl-CoA carboxylase (MCCCr)
   3-methylbut-2-enoyl-CoA(4-) + ATP + Bicarbonate ⇌ trans-3-methylglutaconyl-CoA(5-) + ADP + proton + hydrogenphosphate  (cytosol)
   Genes: g.29662.CDS.1288

11. Methylmalonyl Coenzyme A Decarboxylase (MMCD), EC 4.1.1.41, 4.1.1.9
   proton + (S)-methylmalonyl-CoA(5-) → carbon dioxide + Propanoyl-CoA  (cytosol)
   Genes: g.29662.CDS.1324

12. 3-oxoacid CoA-transferase (Succinyl-CoA: acetoacetate) (OCOAT1), EC 2.8.3.5
   acetoacetate + Succinyl-CoA → Acetoacetyl-CoA + Succinate  (cytosol)
   Genes: g.29662.CDS.540 and g.29662.CDS.649

13. Valine oxidation by gut bacteria (VALO)
   4 Water + 5 L-valine → carbon dioxide + proton + 6 Isobutyrate, 2-Methylpropanoate + 5 Ammonium  (cytosol)